L-threonine degradation I in an organism or community that the file does not name
Subsystem of output (mishakula-group/BioEMMA_article), a genome-scale metabolic model of an organism or community that the file does not name. It holds 4 reactions and 7 genes.

- L-Serine => Pyruvate + NH3 in the cytosol. L-serine ammonia-lyase (EC 4.3.1.19, 4.2.1.16), encoded by GJPNBCKF_01922 or GJPNBCKF_01927 or GJPNBCKF_03053.
- Phosphate + Propionyl-CoA <=> CoA + Propionyl phosphate in the cytosol. propanoyl-CoA:phosphate propanoyltransferase (EC 2.3.1.222), encoded by GJPNBCKF_01023 or GJPNBCKF_01174.
- L-Threonine => NH3 + 2-Oxobutyrate in the cytosol. L-threonine ammonia-lyase (2-oxobutanoate-forming) (EC 4.3.1.19, 4.2.1.16), encoded by GJPNBCKF_03053.
- H+ + ATP + Isobutyrate <=> ADP + 2-Methylpropionyl phosphate in the cytosol. ATP:branched-chain-fatty-acid 1-phosphotransferase (EC 2.7.2.7, 2.7.2.1, 2.7.2.15, 2.7.2.14), encoded by GJPNBCKF_01022 or GJPNBCKF_01925.